Reactions with no subsystem in Gardnerella vaginalis
Subsystem of 2702.96 (emmamglass/bacterialvaginosis_interactions), a genome-scale metabolic model of Gardnerella vaginalis. It holds 92 reactions and 68 genes.
Identifiers like bast:BAST_0372 are KEGG genes, often of other species, which seem to stand in for this genome's matching genes.

1. 2-dehydro-L-idonate:NADP+ 5-oxidoreductase (rxn15833_c), EC 1.1.1.274
   2-Dehydro-D-galactonate + NADP <-> NADPH + H+ + 2,5-diketo-D-gluconate  (cytosol)
   Genes: bast:BAST_0372 or mcw:A8L33_03335 or rho:RHOM_13715

2. Se-Adenosylselenohomocysteine hydrolase (rxn03378_c), EC 3.3.1.1
   Se-Adenosylselenohomocysteine + H2O <-> Selenohomocysteine + Adenosine  (cytosol)
   Genes: bka:AH68_02010

3. rxn03282 (rxn03282_c), EC 1.1.1.1
   5beta-Cholestane-3alpha,7alpha,26-triol + NAD <-> 3alpha,7alpha-Dihydroxy-5beta-cholestan-26-al + NADH + H+  (cytosol)
   Genes: std:SPPN_10495

4. tRNA-guanine:queuine tRNA-ribosyltransferase (rxn06485_c), EC 2.4.2.29
   Base Q + tRNA guanine <-> tRNA queuine + Guanine  (cytosol)
   Genes: sij:SCIP_1385

5. Pled (rxn26310_c), EC 2.7.7.65
   2 GTP <-> cdiGMP + 2 PPi + 2 H+  (cytosol)
   Genes: gsb:GSUB_10625 or dal:Dalk_2974 or mbu:Mbur_1899 or wsu:WS0344 or mev:Metev_1159 or pcay:FRD00_28285 or spdr:G6053_08990 or hoh:Hoch_0219 or jaj:EKL02_00150 or dto:TOL2_C38020

6. Cyanoglycoside glucohydrolase (rxn32425_c), EC 3.2.1.21
   Cyanoglycoside + H2O <-> Cyanohydrin + D-Glucose  (cytosol)
   Genes: bbrs:BS27_1898 or now:GBF35_11770 or pdo:PSDT_0013 or cej:GC089_06650 or bgx:ESN35_00490 or bsca:BBSC_0825 or bde:BDP_1657 or bde:BDP_2254 or noa:BKM31_32915 or rgn:RGna_12095 or bde:BDP_1676 or blf:BLIF_1964 or sij:SCIP_1053

7. B-Galactosidase (rxn29965_c), EC 3.2.1.108, 3.2.1.23
   Galactose + D-Glucose -> LACT + H2O  (cytosol)
   Genes: bde:BDP_0222 or bdn:BBDE_1563

8. Udp-Galactose:D-Glucose 4-Beta-D-Galactotransferase (rxn15570_c), EC 2.4.1.22
   UDP-galactose + beta-D-Glucose <-> UDP + LACT  (cytosol)

9. dTDPglucose 4-epimerase (rxn32605_c), EC 5.1.3.2
   dTDPglucose <-> dTDP-galactose  (cytosol)
   Genes: sij:SCIP_0413 or con:TQ29_09885

10. CTP:tRNA cytidylyltransferase (rxn16221_c), EC 2.7.7.72
   tRNA with a 3' cytidine + CTP <-> tRNA with a 3' CC + PPi + H+  (cytosol)
   Genes: sper:EW093_10485 or chu:CHU_2535

11. ATP:tRNA adenylyltransferase (rxn16223_c), EC 2.7.7.72
   tRNA with a 3' CC + ATP <-> tRNA with a 3' CCA end + PPi + H+  (cytosol)
   Genes: sper:EW093_10485 or chu:CHU_2535

12. Aconitate Hydratase, Glyoxysome (rxn35518_c), EC 4.2.1.3
   Citrate <-> Isocitrate  (cytosol)
   Genes: sgg:SGGBAA2069_c06650

13. N-Acetylmuramoyl-Ala amidohydrolase (rxn02875_c), EC 3.5.1.28
   N-Acetylmuramoyl-Ala + H2O <-> N-Acetyl-D-muramoate + L-Alanine  (cytosol)
   Genes: lagl:BEN83_03485 or cth:Cthe_0605 or ssp:SSP2357

14. aminopeptidase (ala-his) (rxn30239_c)
   L-ala-L-his + H2O <-> L-Alanine + L-Histidine  (cytosol)

15. aminopeptidase (ala-gln) (rxn30241_c)
   L-ala-L-gln + H2O <-> L-Alanine + L-Glutamine  (cytosol)

16. aminopeptidase (ala-leu) (rxn30240_c)
   L-ala-L-leu + H2O <-> L-Alanine + L-Leucine  (cytosol)

17. Protein biosynthesis (protein_rxn)
   0.5 L-Alanine + 0.25 L-Arginine + 0.5 L-Asparagine + 0.5 L-Aspartate + 0.05 L-Cysteine + 0.25 L-Glutamine + 0.5 L-Glutamate + 0.5 Glycine + 0.05 L-Histidine + 0.5 L-Isoleucine + 0.5 L-Leucine + 0.5 L-Lysine + 0.25 L-Methionine + 0.5 L-Phenylalanine + 0.25 L-Proline + 0.5 L-Serine + 0.5 L-Threonine + 0.05 L-Tryptophan + 0.25 L-Tyrosine + 0.5 L-Valine + H2O + 20 ATP -> Protein biosynthesis + 20 ADP + 20 Phosphate  (cytosol)

18. Biomass Reaction (biomass_GmPos)
   0.4 Protein biosynthesis + 0.15 RNA transcription + 0.05 DNA replication + 0.05 Lipid + 0.2 Cell Wall polymer + 0.2 Cofactor Pool + 20 H2O + 20 ATP -> Biomass + 20 ADP + 20 Phosphate  (cytosol)

19. para-aminobenzoate synthetase component II (rxn11258_c)
   L-Glutamine + Chorismate -> Pyruvate + L-Glutamate + H+ + ABEE  (cytosol)

20. (S)-2-Acetolactate pyruvate-lyase (carboxylating) (rxn34626_c), EC 2.2.1.6
   2-Hydroxyethyl-ThPP + Pyruvate <-> TPP + (2S)-2-hydroxy-2-methyl-3-oxobutanoate  (cytosol)
   Genes: bsca:BBSC_2168 or btp:D805_0308

21. (S)-2-Aceto-2-hydroxybutanoate pyruvate-lyase (carboxylating) (rxn31792_c), EC 2.2.1.6
   2-Oxobutyrate + 2-Hydroxyethyl-ThPP <-> 2-Aceto-2-hydroxybutanoate + TPP  (cytosol)
   Genes: bsca:BBSC_2168 or btp:D805_0308

22. 2-Acetolactate pyruvate-lyase (carboxylating) (rxn33391_c), EC 2.2.1.6
   Pyruvate + 2-Hydroxyethyl-ThPP <-> TPP + ALCTT  (cytosol)
   Genes: bsca:BBSC_2168 or btp:D805_0308

23. Cofactor Pool (cofactor_rxn)
   0.005 BIOT + 0.005 PAN + 0.005 Pyridoxol + 0.005 Folate + 0.005 Nicotinamide + 0.005 ABEE + 0.005 Riboflavin + 0.005 Thiamin + 0.005 Co2+ + 0.005 Mn2+ + 0.005 Mg + 0.005 Na+ + 0.005 Ca2+ + 0.005 Fe2+ + 0.005 K+ + 0.005 Cl- + 0.005 Acetyl-CoA + 0.0005 CoA + 0.0005 FAD + 0.005 NAD + 0.005 NADH + 0.005 NADP + 0.005 NADPH + 0.005 ATP + 0.005 ADP + 0.5 Phosphate + 0.005 PPi + 0.005 GTP + 0.005 GDP -> Cofactor Pool  (cytosol)

24. Histidinol dehydrogenase (rxn28381_c), EC 1.1.1.23
   H2O + 2 NAD + L-Histidinol <-> 2 NADH + 3 H+ + L-Histidine  (cytosol)
   Genes: bang:BBAG_0489

25. ATP:adenylylsulfate 3'-phosphotransferase (rxn03372_c), EC 2.7.1.25
   Adenylylselenate + ATP <-> 3'-Phosphoadenylylselenate + ADP + H+  (cytosol)
   Genes: fer:FNB15_04195 or bra:BRADO1063 or pmob:HG718_01310 or cdq:BOQ54_18705 or aol:S58_11700

26. O3-Acetyl-L-serine acetate-lyase (adding hydrogen sulfide) (rxn33241_c), EC 2.5.1.47, 2.5.1.49
   H2S2O3 + O-Acetyl-L-serine + trdrd <-> Acetate + Sulfite + H+ + L-Cysteine + trdox  (cytosol)
   Genes: bbp:BBPR_1213

27. biotin synthase (ala-L producing) (rxn10089_c)
   L-Cysteine + Dethiobiotin -> L-Alanine + 2 H+ + BIOT  (cytosol)

28. Fructokinase (rxn33497_c), EC 2.7.1.1, 2.7.1.4
   ATP + D-Fructose <-> ADP + H+ + D-fructose-6-phosphate  (cytosol)
   Genes: btp:D805_0648

29. Glucose 6-Phosphate Dehydrogenase (G6P-A) (rxn35355_c), EC 1.1.1.49
   NADP + 6-O-phosphonato-alpha-D-glucopyranose <-> NADPH + H+ + 6-phospho-D-glucono-1-5-lactone  (cytosol)
   Genes: sij:SCIP_0046

30. Melibiose Galactohydrolase (Glc-A) (rxn34775_c)
   H2O + Melibiose <-> Galactose + ALPHA-D-GLUCOSE  (cytosol)
   Genes: sij:SCIP_0052

31. Atp:L-Selenomethione S-Adenosyltransferase (rxn03264_c), EC 2.5.1.6
   H2O + ATP + Selenomethionine <-> Se-Adenosylselenomethionine + Phosphate + PPi + H+  (cytosol)
   Genes: btp:D805_1161

32. NADH:(quinone-acceptor) oxidoreductase (rxn06429_c), EC 1.6.5.2
   Vitamin K + NADH + H+ <-> Reduced Vitamin K + NAD  (cytosol)
   Genes: rsp:RSP_3025

33. Udp-Glucose:1,2-Diacyl-3-O-(Alpha-D-Glucopyranosyl)-Sn-Glycerol (1->2) Glucosyltransferase (rxn06869_c), EC 2.4.1.208
   1,2-Diacyl-3-O-(alpha-D-glucopyranosyl)-sn-glycerol + UDP-glucose <-> Glcalpha1->2Glcalpha1->3acyl2Gro + UDP  (cytosol)
   Genes: hbo:Hbor_29830

34. Dihydrolipoamide Dehydrogenase (rxn38078_c), EC 1.8.1.4
   Dihydrolipoamide + NAD <-> Lipoamide + NADH + H+  (cytosol)
   Genes: sij:SCIP_0493

35. Monocarboxylic acid amide amidohydrolase (rxn06522_c), EC 3.5.1.4
   Monocarboxylic acid amide + H2O <-> NH3 + Carboxylic acid  (cytosol)
   Genes: vei:Veis_0353 or lagg:B0E33_10030

36. ATP:N-acetyl-D-glucosamine 1-phosphotransferase (rxn15882_c), EC 2.7.1.162
   N-Acetyl-beta-D-glucosamine + ATP <-> 2-acetamido-2-deoxy-1-O-phosphonato-alpha-D-glucopyranose + ADP + H+  (cytosol)
   Genes: hhy:Halhy_3401

37. Os03g0599800 protein (rxn21936_c), EC 5.4.99.30
   UDP-L-arabinofuranose <-> UDP-L-arabinose  (cytosol)
   Genes: pdo:PSDT_0239 or lacy:A4V08_23345

38. 4-amino-4-deoxy-alpha-L-arabinopyranosyl ditrans,octacis-undecaprenyl phosphate:KDO2-lipid A 4-amino-4-deoxy-alpha-L-arabinopyranosyltransferase (rxn16623_c), EC 2.4.2.43
   kdo2-lipid a + Undecaprenyl phosphate alpha-L-Ara4N <-> alpha-Kdo-(2->4)-alpha-Kdo-(2->6)-[4-P-L-Ara4N]-lipid A + (2Z,6Z,10Z,14Z,18Z,22Z,26Z,30Z,34E,38E)-3,7,11,15,19,23,27,31,35,39,43-undecamethyltetratetraconta-2,6,10,14,18,22,26,30,34,38,42-undecaen-1-yl phosphate  (cytosol)
   Genes: gog:C1280_16770

39. Undecaprenyl Phosphate-Alpha-L-Ara4N Transferase (rxn22826_c), EC 2.4.2.43
   Lipid IV(A) + Undecaprenyl phosphate alpha-L-Ara4N <-> Lipid IIA + (2Z,6Z,10Z,14Z,18Z,22Z,26Z,30Z,34E,38E)-3,7,11,15,19,23,27,31,35,39,43-undecamethyltetratetraconta-2,6,10,14,18,22,26,30,34,38,42-undecaen-1-yl phosphate  (cytosol)
   Genes: gog:C1280_16770

40. Undecaprenyl Phosphate-Alpha-L-Ara4N Transferase (rxn22827_c), EC 2.4.2.43
   kdo2-lipid iva + Undecaprenyl phosphate alpha-L-Ara4N <-> 4'-alpha-L-Ara4N-alpha-KDO-(2->4)-alpha-KDO-(2->6)-lipid IVA + (2Z,6Z,10Z,14Z,18Z,22Z,26Z,30Z,34E,38E)-3,7,11,15,19,23,27,31,35,39,43-undecamethyltetratetraconta-2,6,10,14,18,22,26,30,34,38,42-undecaen-1-yl phosphate  (cytosol)
   Genes: gog:C1280_16770

41. (FeFe)-hydrogenase (rxn35454_c), EC 1.12.7.2, 1.12.99.-
   2 Reducedferredoxin + 2 H+ <-> 2 Oxidizedferredoxin + H2  (cytosol)
   Genes: nth:Nther_0884

42. rxn41598_c, EC 1.18.6.2
   40 H2O + 40 ATP + N2 + 12 Reduced-ferredoxins <-> 40 ADP + 40 Phosphate + 2 NH3 + 26 H+ + 3 H2 + 12 Oxidized-ferredoxins  (cytosol)

43. biotin carboxylase (rxn34708_c), EC 6.3.4.14
   ATP + H2CO3 + Holo-[carboxylase] <-> Carboxybiotin-carboxyl-carrier protein + ADP + Phosphate + H+  (cytosol)
   Genes: bado:BBMN23_0282

44. R05617_c (rxn31476_c)
   14 Farnesylfarnesylgeraniol + 37 1-4-Dihydroxy-2-naphthoate <-> 27 CO2 + 14 PPi + 135 H+ + 47 2dmmq7  (cytosol)
   Genes: bpsc:BBPC_0404

45. ferreirin:NADP+ oxidoreductase (rxn04418_c), EC 1.3.1.45
   Dehydroferreirin + NADPH + 2 H+ <-> Ferreirin + NADP  (cytosol)
   Genes: ddr:Deide_23520

46. Pyridoxal 5'-Phosphate Synthase (Glutamine Hydrolyzing) (rxn23024_c), EC 4.3.3.6
   NH3 + ribose-5-phosphate + Glyceraldehyde3-phosphate -> 4 H2O + Phosphate + Pyridoxal phosphate + H+  (cytosol)

47. CDP-Diacylglycerol pyrophostatase (n-C14:0) (rxn08200_c), EC 3.6.1.26
   CDP-1,2-ditetradecanoylglycerol + H2O <-> 1,2-ditetradecanoyl-sn-glycerol 3-phosphate + CMP + H+  (cytosol)

48. 1-tetradecanoyl-sn-glycerol 3-phosphate O-acyltransferase (n-C14:0) (rxn08084_c), EC 2.3.1.51
   1-tetradecanoyl-sn-glycerol 3-phosphate + H+ + Myristoyl-ACP <-> 1,2-ditetradecanoyl-sn-glycerol 3-phosphate + ACP  (cytosol)

49. glycerol-3-phosphate acyltransferase (C14:0) (rxn08547_c), EC 2.3.1.15
   Glycerol-3-phosphate + Myristoyl-ACP <-> ACP + 1-tetradecanoyl-sn-glycerol 3-phosphate  (cytosol)

50. diacylglycerol kinase (n-C14:0) (rxn08295_c), EC 2.7.1.107
   ATP + 1,2-Diacyl-sn-glycerol ditetradecanoyl <-> ADP + 1,2-ditetradecanoyl-sn-glycerol 3-phosphate  (cytosol)

51. (E)-Octaprenyl-Diphosphate:Isopentenyl-Diphosphate Octaprenyltranstransferase (rxn05028_c), EC 2.5.1.-, 2.5.1.84, 2.5.1.85
   Isopentenyldiphosphate + Farnesylfarnesylgeraniol -> Solanesyl diphosphate + PPi + H+  (cytosol)

52. (E)-nonaprenyl-diphosphate:isopentenyl-diphosphatenonaprenyltranstransferase (rxn14012_c), EC 2.5.1.-
   Solanesyl diphosphate + Isopentenyldiphosphate -> all trans Decaprenyl diphosphate + PPi + H+  (cytosol)

53. Di-trans-poly-cis-decaprenylcistransferase (rxn33674_c), EC 2.5.1.-, 2.5.1.31
   Isopentenyldiphosphate + all trans Decaprenyl diphosphate -> PPi + H+ + Bactoprenyl diphosphate  (cytosol)

54. undecaprenyl-diphosphate synthase (rxn30323_c)
   (E,E,E,E,E,E,E,Z,Z) Decaprenyl diphosphate + Isopentenyldiphosphate <-> PPi + H+ + Bactoprenyl diphosphate  (cytosol)

55. UTP:D-fructose-6-phosphate 1-phosphotransferase (rxn15065_c), EC 2.7.1.11
   UTP + 6-O-phosphonato-beta-D-fructofuranose <-> UDP + H+ + 1,6-di-O-phosphonato-beta-D-fructofuranose  (cytosol)

56. Peptidoglycan synthesis (peptidoglycan_rxn)
   Undecaprenyl-diphospho-N-acetylmuramoyl-(N-acetylglucosamine)-L-alanyl-gamma-D-glutamyl-L-lysyl-D-alanyl-D-alanine + Undecaprenyl-diphospho-N-acetylmuramoyl--N-acetylglucosamine-L-ala-D-glu-meso-2-6-diaminopimeloyl-D-ala-D-ala + 4 ATP + H2O -> generic peptidoglycan (mass) + Bactoprenyl diphosphate + 0.5 D-Alanine + 4 ADP + 4 Phosphate  (cytosol)

57. UDP-N-acetylmuramoyl-L-alanyl-D-gamma-glutamyl-meso-2,6-diaminopimelate-D-alanine L,D-carboxypeptidase (rxn09359_c)
   UDP-N-acetylmuramoyl-L-alanyl-D-gamma-glutamyl-meso-2,6-diaminopimelate-D-alanine + H2O <-> D-Alanine + UDP-N-acetylmuramoyl-L-alanyl-D-gamma-glutamyl-meso-2-6-diaminopimelate  (cytosol)

58. Gram positive cell wall biosynthesis (GmPos_cellwall)
   0.05 Teichoic acid + 1.5 generic peptidoglycan (mass) -> Cell Wall polymer  (cytosol)

59. myristoyl-UDP-glucosyltransferase (monoglucosyl) (rxn10281_c)
   1,2-Diacyl-sn-glycerol ditetradecanoyl + UDP-glucose <-> UDP + Monoglucosyl-1,2 dimyristoylglycerol  (cytosol)

60. myristoyl-UDP-glucosyltransferase (diglucosyl) (rxn10272_c)
   Monoglucosyl-1,2 dimyristoylglycerol + UDP-glucose <-> Diglucosyl-1,2 dimyristoylglycerol + UDP  (cytosol)

61. Lipid composition (lipid_rxn)
   0.005 Phosphatidylglycerophosphate dihexadecanoyl + 0.005 Diglucosyl-1,2 dipalmitoylglycerol + 0.005 Phosphatidylglycerophosphate ditetradecanoyl + 0.005 Phosphatidylglycerol dioctadecanoyl + 0.005 Diglucosyl-1,2 dimyristoylglycerol + 0.005 Monoglucosyl-1,2 dipalmitoylglycerol + 0.005 Monoglucosyl-1,2 dimyristoylglycerol -> Lipid  (cytosol)

62. acyl carrier protein synthase, mitochondrial (rxn09532_c)
   H2O + CoA -> Adenosine 3-5-bisphosphate + 2 H+ + Phosphopantetheine  (cytosol)

63. 3'(2'),5'-BISPHOSPHATE-NUCLEOTIDASE-RXN (rxn32810_c), EC 3.1.3.7
   Adenosine 3-5-bisphosphate + H2O -> Phosphate + AMP  (cytosol)
   Genes: kst:KSMBR1_2007 or pdo:PSDT_0377 or dal:Dalk_2742

64. UDP-N-acetylmuramate:L-alanyl-gamma-D-glutamyl-meso-diaminopimelate-D-alanine ligase (rxn09360_c)
   L-alanine-D-glutamate-meso-2,6-diaminoheptanedioate-D-alanine + ATP + UDP-MurNAc <-> UDP-N-acetylmuramoyl-L-alanyl-D-gamma-glutamyl-meso-2,6-diaminopimelate-D-alanine + ADP + Phosphate + H+  (cytosol)

65. Teichoic acid biosynthesis (teichoicacid_rxn)
   N-Acetyl-beta-D-mannosaminyl-1,4-N-acetyl-D- glucosaminyldiphosphoundecaprenol + CDPglycerol -> CMP + Teichoic acid  (cytosol)

66. Fatty acid oxidation (double bond on odd num. carbon), peroxisomal (rxn09471_c)
   Tetradecenoyl-CoA + 6 H2O + 6 NAD + 5 O2 + 6 CoA <-> 6 NADH + 7 Acetyl-CoA + 5 H2O2 + 7 H+  (cytosol)

67. fatty acid oxidation (tetradecansoyl-CoA), peroxisomal (rxn09463_c)
   Lignoceroyl-CoA + 3 H2O + 3 NAD + 3 O2 + 3 CoA <-> strcoa + 3 NADH + 3 Acetyl-CoA + 3 H2O2 + 3 H+  (cytosol)

68. Fatty acid oxidation (double bond on odd num. carbon), peroxisomal (rxn09467_c)
   Octadecenoyl-CoA + 8 H2O + 8 NAD + 7 O2 + 8 CoA <-> 8 NADH + 9 Acetyl-CoA + 7 H2O2 + 9 H+  (cytosol)

69. stearoyl-1-acylglycerol-3-phosphate O-acyltransferase (rxn10213_c), EC 2.3.1.51
   H+ + strcoa + 1-octadecanoyl-sn-glycerol 3-phosphate <-> CoA + 1,2-dioctadecanoyl-sn-glycerol 3-phosphate  (cytosol)

70. cardiolipin hydrolase (periplasm, n-C18:0) (rxn08224_c)
   cardiolipin tetraoctadecanoyl + H2O <-> 1,2-dioctadecanoyl-sn-glycerol 3-phosphate + Phosphatidylglycerol dioctadecanoyl  (cytosol)

71. cardiolipin synthase (periplasmic, n-C18:0) (rxn08231_c)
   2 Phosphatidylglycerol dioctadecanoyl <-> Glycerol + cardiolipin tetraoctadecanoyl  (cytosol)

72. stearoyl-CoA desaturase (n-C18:0CoA -> n-C18:1CoA) (rxn09458_c)
   NADPH + O2 + 2 H+ + strcoa <-> 2 H2O + NADP + Octadecenoyl-CoA  (cytosol)

73. palmitoyl-UDP-glucosyltransferase (monoglucosyl) (rxn10280_c)
   1,2-Diacyl-sn-glycerol dihexadecanoyl + UDP-glucose <-> Monoglucosyl-1,2 dipalmitoylglycerol + UDP  (cytosol)

74. palmitoyl-UDP-glucosyltransferase (diglucosyl) (rxn10271_c)
   UDP-glucose + Monoglucosyl-1,2 dipalmitoylglycerol <-> UDP + Diglucosyl-1,2 dipalmitoylglycerol  (cytosol)

75. fatty-acid--CoA ligase (n-C24:0), peroxisomal (rxn09446_c)
   ATP + CoA + tetracosanoate -> Lignoceroyl-CoA + PPi + AMP + H+  (cytosol)

76. diacylglycerol kinase (n-C16:0) (rxn34879_c), EC 2.7.1.107
   ATP + 1,2-Diacyl-sn-glycerol dihexadecanoyl <-> ADP + 1,2-dihexadecanoyl-sn-glycerol 3-phosphate  (cytosol)

77. Phospholipase A1 (phosphatidate, n-C16:0) (periplasm) (rxn09126_c), EC 3.1.1.32
   1,2-dihexadecanoyl-sn-glycerol 3-phosphate + H2O <-> H+ + Palmitate + 2-hexadecanoyl-sn-glycerol 3-phosphate  (cytosol)

78. 2-acyl-glycerophospho-glycerol acyltransferase (n-C16:0) (rxn07963_c), EC 2.3.1.40
   2-Acyl-sn-glycero-3-phosphoglycerol hexadecanoyl + ATP + Palmitate <-> Phosphatidylglycerol dihexadecanoyl + PPi + AMP + H+  (cytosol)

79. phosphatidylglycerol phosphate phosphatase (n-C16:0) (rxn09104_c), EC 3.1.3.27
   H2O + Phosphatidylglycerophosphate dihexadecanoyl <-> Phosphate + H+ + Phosphatidylglycerol dihexadecanoyl  (cytosol)

80. Lysophospholipase L2 (2-acylglycerophosphotidate, n-C16:0) (rxn08820_c), EC 3.1.1.5
   2-hexadecanoyl-sn-glycerol 3-phosphate + H2O <-> 2 H+ + Glycerol-3-phosphate + Palmitate  (cytosol)

81. Phosphatidylglycerol synthase (n-C14:0) (rxn09109_c), EC 2.7.8.5
   Glycerol-3-phosphate + CDP-1,2-ditetradecanoylglycerol <-> Phosphatidylglycerophosphate ditetradecanoyl + CMP  (cytosol)

82. Lysophospholipase L2 (2-acylglycerophosphoglycerol, n-C16:0) (rxn08848_c), EC 3.1.1.5
   H2O + 2-Acyl-sn-glycero-3-phosphoglycerol hexadecanoyl <-> H+ + Palmitate + Glycerophosphoglycerol  (cytosol)

83. RNA transcription (rna_rxn)
   0.5 CTP + 0.5 UTP + 2 ATP + 0.5 GTP + H2O -> RNA transcription + 2 ADP + 2 Phosphate + PPi  (cytosol)

84. Protoporphyrinogen oxidase (rxn28460_c), EC 1.3.3.4
   3 O2 + 6 H+ + ProtoporphyrinogenIX <-> 6 H2O + Protoporphyrin  (cytosol)

85. protoporphyrinogen oxidase anaerobic (rxn13893_c)
   ProtoporphyrinogenIX <-> 6 H+ + Protoporphyrin  (cytosol)

86. 5',5'''-P-1,P-4-tetraphosphate phosphorylase (rxn12854_c)
   ADP + GTP + H+ <-> H2O + Phosphate + AppppA  (cytosol)

87. NAD kinase (dTTP) (rxn10060_c), EC 2.7.1.23
   NAD + TTP <-> NADP + H+ + dTDP  (cytosol)

88. Decaprenyl diphosphate synthase (rxn39069_c)
   7 Isopentenyldiphosphate + Farnesyldiphosphate <-> 7 PPi + 7 H+ + (E,E,E,E,E,E,E,Z,Z) Decaprenyl diphosphate  (cytosol)

89. CTP:Sedoheptulose 7-phosphate 1-phosphotransferase (rxn01346_c), EC 2.7.1.11
   CTP + Sedoheptulose7-phosphate <-> H+ + CDP + Sedoheptulose 1,7-bisphosphate  (cytosol)

90. Hydrogen selenide:NADP+ oxidoreductase (rxn06418_c), EC 1.8.1.2
   3 H2O + 3 NADPH + Selenide <-> 3 NADP + 10 H+ + Selenite  (cytosol)

91. Oxalosuccinate Carboxy-Lyase (2-Oxoglutarate-Forming) (rxn05794_c), EC 1.1.1.42
   NADP + 2 H+ + Oxalosuccinate <-> NADPH + CO2 + 2-Oxoglutarate  (cytosol)

92. DNA replication (dna_rxn)
   dATP + 0.5 dCTP + TTP + 0.5 dGTP + 4 ATP + H2O -> DNA replication + 4 ADP + 4 Phosphate + PPi  (cytosol)

Genes: bast:BAST_0372, mcw:A8L33_03335, rho:RHOM_13715, bka:AH68_02010, std:SPPN_10495, sij:SCIP_1385, gsb:GSUB_10625, dal:Dalk_2974, mbu:Mbur_1899, wsu:WS0344, mev:Metev_1159, pcay:FRD00_28285, spdr:G6053_08990, hoh:Hoch_0219, jaj:EKL02_00150, dto:TOL2_C38020, bbrs:BS27_1898, now:GBF35_11770, pdo:PSDT_0013, cej:GC089_06650, bgx:ESN35_00490, bsca:BBSC_0825, bde:BDP_1657, bde:BDP_2254, noa:BKM31_32915, rgn:RGna_12095, bde:BDP_1676, blf:BLIF_1964, sij:SCIP_1053, sij:SCIP_0413, con:TQ29_09885, sper:EW093_10485, chu:CHU_2535, sgg:SGGBAA2069_c06650, lagl:BEN83_03485, cth:Cthe_0605, ssp:SSP2357, kst:KSMBR1_2007, pdo:PSDT_0377, dal:Dalk_2742, bde:BDP_0222, bdn:BBDE_1563, bsca:BBSC_2168, btp:D805_0308, fer:FNB15_04195, bra:BRADO1063, pmob:HG718_01310, cdq:BOQ54_18705, aol:S58_11700, bbp:BBPR_1213, btp:D805_0648, sij:SCIP_0046, sij:SCIP_0052, btp:D805_1161, rsp:RSP_3025, hbo:Hbor_29830, sij:SCIP_0493, vei:Veis_0353, lagg:B0E33_10030, hhy:Halhy_3401, pdo:PSDT_0239, lacy:A4V08_23345, gog:C1280_16770, nth:Nther_0884, bang:BBAG_0489, bado:BBMN23_0282, bpsc:BBPC_0404, ddr:Deide_23520